One subsystem of workspaceSIIIKEstillAddingMetsAndMBs12thSep (franciscozorrilla/Chalmers-iGEM2018), a genome-scale metabolic model of an organism or community that the file does not name: 13 reactions and 14 genes.

reaction | equation | compartment | EC | gene rule | PMID
5-aminolevulinate synthase | H+ + L-glycine + succinyl-CoA -> 5-aminolevulinate + CO2 + CoA | system | 2.3.1.37 | KQC44752.1 | -
porphobilinogen synthase | 2 5-aminolevulinate -> H+ + 2 H2O + porphobilinogen | system | 4.2.1.24 | KQC43916.1 | -
hydroxymethylbilane synthase | H2O + 4 porphobilinogen -> 4 ammonium + preuroporphyrinogen | system | 2.5.1.61 | KQC45148.1 | -
uroporphyrinogen-III synthase | preuroporphyrinogen -> H2O + uroporphyrinogen III | system | 4.2.1.75 | KQC40895.1 | -
uroporphyrinogen decarboxylase (uroporphyrinogen III) | 4 H+ + uroporphyrinogen III -> 4 CO2 + coproporphyrinogen III | system | 4.1.1.37 | KQC44927.1 | -
coproporphyrinogen oxidase (O2 required) | coproporphyrinogen III + 2 H+ + oxygen -> 2 CO2 + 2 H2O + protoporphyrinogen | system | 1.3.3.3 | KQC44930.1 | -
protoporphyrinogen oxidase | 3 oxygen + 2 protoporphyrinogen -> 6 H2O + 2 protoporphyrin | system | 1.3.3.4 | KQC44325.1 | -
ferrochelatase | iron(2+) + protoporphyrin -> ferroheme b + 2 H+ | system | 4.99.1.1 | KQC40984.1 | -
Heme O synthase | farnesyl diphosphate + ferroheme b + H2O -> diphosphate + heme o | system | 2.5.1.- | KQC40463.1 | -
uroporphyrinogen methyltransferase | 2 S-adenosyl-L-methionine + uroporphyrinogen III -> H+ + precorrin-2 + 2 S-adenosyl-L-homocysteine | system | 2.1.1.107 | KQC42566.1 | -
sirohydrochlorin dehydrogenase | NAD + precorrin-2 -> H+ + NADH + sirohydrochlorin | system | 1.3.1.76, 4.99.1.4 | KQC45612.1 | -
sirohydrochlorin ferrochetalase | iron(2+) + sirohydrochlorin -> 3 H+ + siroheme | system | 1.3.1.76, 4.99.1.4 | KQC45612.1 | -
glutamyl-tRNA synthetase | ATP + L-glutamate + tRNA(Glu) -> AMP + diphosphate + Glu-tRNA(Glu) | system | 6.1.1.17 | KQC40990.1 or KQC41168.1 or KQC44088.1 | -

Genes: KQC44752.1, KQC44930.1, KQC40984.1, KQC40990.1, KQC41168.1, KQC44088.1, KQC40463.1, KQC45148.1, KQC43916.1, KQC44325.1, KQC45612.1, KQC44927.1, KQC42566.1, KQC40895.1

Subsystem: Porphyrin and chlorophyll metabolism